Glycerophospholipid metabolism in an organism or community that the file does not name
Subsystem of gimme_output (diCenzo-GC/Tn-Core), a genome-scale metabolic model of an organism or community that the file does not name. It holds 4 reactions and 3 genes.
The model file names no subsystems; reactions are grouped by the subsystem or pathway that their identifiers have in BiGG, VMH, KEGG or MetaCyc, so a group may be only a fragment of its pathway.

1. sn-Glycerol-3-phosphate:(acceptor) 2-oxidoreductase, EC 1.1.5.3, 1.1.99.5
   Glycerol-3-phosphate + FAD <=> Glycerone-phosphate + FADH2  (cytosol)
   Genes: smc02520
   Note: PROTEIN_ASSOCIATION:glpD;KEGG_RID:R00848;PROTEIN_CLASS:1.1.99.5

2. sn-Glycerol-3-phosphate:NADP+ 2-oxidoreductase, EC 1.1.1.94
   NADP + Glycerol-3-phosphate <=> H+ + NADPH + Glycerone-phosphate  (cytosol)
   Genes: smc03229
   Note: PROTEIN_ASSOCIATION:gpsA;KEGG_RID:R05680;PROTEIN_CLASS:1.1.1.261

3. sn-Glycerol-3-phosphate:NAD+ 2-oxidoreductase, EC 1.1.1.8, 1.1.1.94
   NAD + Glycerol-3-phosphate <=> H+ + NADH + Glycerone-phosphate  (cytosol)
   Genes: smc03229
   Note: PROTEIN_ASSOCIATION:gpsA;KEGG_RID:R00842;PROTEIN_CLASS:1.1.1.8

4. CDP-diacylglycerol:choline O-phosphatidyltransferase, EC 2.7.8.24
   Choline + CDP-1,2-dioctadec-11-enoylglycerol => CMP + Lecithin  (cytosol)
   Genes: smc00247
   Note: PROTEIN_ASSOCIATION:pcs;PROTEIN_CLASS:2.7.8.24 Closed in the default model.